AGORA2 Klebsiella pneumoniae subsp pneumoniae KPNIH8: Fatty acid synthesis (part 2 of 2)
Organism: Klebsiella pneumoniae subsp pneumoniae KPNIH8
137 reactions and 22 genes.
Reactions are grouped by the subsystem they have in other AGORA2 strains.

68. 4-methyl-3-hydroxy-hexanoyl-ACP hydro-lyase, EC 4.2.1.59
   4-methyl-3-hydroxy-hexanoyl-ACP => 4-methyl-trans-hex-2-enoyl-ACP + Water  (cytoplasm)

69. 4-methyl-trans-hex-2-enoyl-ACPNAD+ oxidoreductase (A-specific), EC 1.3.1.9
   4-methyl-trans-hex-2-enoyl-ACP + proton + Nicotinamide adenine dinucleotide - reduced => 4-methyl-hexanoyl-ACP + Nicotinamide adenine dinucleotide  (cytoplasm)
   Genes: KPNIH8_RS08925

70. 4-methyl-hexanoyl-ACPmalonyl-[acyl-carrier-protein] C-acyltransferase (decarboxylating), EC 2.3.1.41
   4-methyl-hexanoyl-ACP + proton + Malonyl-[acyl-carrier protein] => 6-methyl-3-oxo-octanoyl-ACP + acyl carrier protein + Carbon dioxide  (cytoplasm)
   Genes: (KPNIH8_RS11090 or KPNIH8_RS09160) and KPNIH8_RS11070

71. 6-methyl-3-oxo-octanoyl-ACPNADP+ oxidoreductase, EC 1.1.1.100
   6-methyl-3-oxo-octanoyl-ACP + proton + Nicotinamide adenine dinucleotide phosphate - reduced <=> 6-methyl-3-hydroxy-octanoyl-ACP + Nicotinamide adenine dinucleotide phosphate  (cytoplasm)
   Genes: KPNIH8_RS11080 or KPNIH8_RS06195 or KPNIH8_RS14245 or KPNIH8_RS24910 or KPNIH8_RS26055

72. 6-methyl-3-hydroxy-octanoyl-ACP hydro-lyase, EC 4.2.1.59
   6-methyl-3-hydroxy-octanoyl-ACP => 6-methyl-trans-oct-2-enoyl-ACP + Water  (cytoplasm)

73. 6-methyl-trans-oct-2-enoyl-ACPNAD+ oxidoreductase (A-specific), EC 1.3.1.9
   6-methyl-trans-oct-2-enoyl-ACP + proton + Nicotinamide adenine dinucleotide - reduced => 6-methyl-octanoyl-ACP + Nicotinamide adenine dinucleotide  (cytoplasm)
   Genes: KPNIH8_RS08925

74. 6-methyl-octanoyl-ACPmalonyl-[acyl-carrier-protein] C-acyltransferase (decarboxylating), EC 2.3.1.41
   6-methyl-octanoyl-ACP + proton + Malonyl-[acyl-carrier protein] => 8-methyl-3-oxo-decanoyl-ACP + acyl carrier protein + Carbon dioxide  (cytoplasm)
   Genes: KPNIH8_RS11070 and (KPNIH8_RS11090 or KPNIH8_RS09160)

75. 8-methyl-3-oxo-decanoyl-ACPNADP+ oxidoreductase, EC 1.1.1.100
   8-methyl-3-oxo-decanoyl-ACP + proton + Nicotinamide adenine dinucleotide phosphate - reduced <=> 8-methyl-3-hydroxy-decanoyl-ACP + Nicotinamide adenine dinucleotide phosphate  (cytoplasm)
   Genes: KPNIH8_RS24910 or KPNIH8_RS26055 or KPNIH8_RS11080 or KPNIH8_RS06195 or KPNIH8_RS14245

76. 8-methyl-3-hydroxy-decanoyl-ACP hydro-lyase, EC 4.2.1.59
   8-methyl-3-hydroxy-decanoyl-ACP => 8-methyl-trans-dec-2-enoyl-ACP + Water  (cytoplasm)

77. 8-methyl-trans-dec-2-enoyl-ACPNAD+ oxidoreductase (A-specific), EC 1.3.1.9
   8-methyl-trans-dec-2-enoyl-ACP + proton + Nicotinamide adenine dinucleotide - reduced => 8-methyl-decanoyl-ACP + Nicotinamide adenine dinucleotide  (cytoplasm)
   Genes: KPNIH8_RS08925

78. 8-methyl-decanoyl-ACPmalonyl-[acyl-carrier-protein] C-acyltransferase (decarboxylating), EC 2.3.1.41
   8-methyl-decanoyl-ACP + proton + Malonyl-[acyl-carrier protein] => 10-methyl-3-oxo-dodecanoyl-ACP + acyl carrier protein + Carbon dioxide  (cytoplasm)
   Genes: (KPNIH8_RS11090 or KPNIH8_RS09160) and KPNIH8_RS11070

79. 10-methyl-3-oxo-dodecanoyl-ACPNADP+ oxidoreductase, EC 1.1.1.100
   10-methyl-3-oxo-dodecanoyl-ACP + proton + Nicotinamide adenine dinucleotide phosphate - reduced <=> 10-methyl-3-hydroxy-dodecanoyl-ACP + Nicotinamide adenine dinucleotide phosphate  (cytoplasm)
   Genes: KPNIH8_RS24910 or KPNIH8_RS26055 or KPNIH8_RS11080 or KPNIH8_RS06195 or KPNIH8_RS14245

80. 10-methyl-3-hydroxy-dodecanoyl-ACP hydro-lyase, EC 4.2.1.59
   10-methyl-3-hydroxy-dodecanoyl-ACP => 10-methyl-trans-dodec-2-enoyl-ACP + Water  (cytoplasm)

81. 10-methyl-trans-dodec-2-enoyl-ACPNAD+ oxidoreductase (A-specific), EC 1.3.1.9
   10-methyl-trans-dodec-2-enoyl-ACP + proton + Nicotinamide adenine dinucleotide - reduced => 10-methyl-dodecanoyl-ACP + Nicotinamide adenine dinucleotide  (cytoplasm)
   Genes: KPNIH8_RS08925

82. 4-methyl-pentanoyl-ACPmalonyl-[acyl-carrier-protein] C-acyltransferase (decarboxylating), EC 2.3.1.41
   4-methyl-pentanoyl-ACP + proton + Malonyl-[acyl-carrier protein] => 6-methyl-3-oxo-heptanoyl-ACP + acyl carrier protein + Carbon dioxide  (cytoplasm)
   Genes: (KPNIH8_RS11090 or KPNIH8_RS09160) and KPNIH8_RS11070

83. 6-methyl-3-oxo-heptanoyl-ACPNADP+ oxidoreductase, EC 1.1.1.100
   6-methyl-3-oxo-heptanoyl-ACP + proton + Nicotinamide adenine dinucleotide phosphate - reduced <=> 6-methyl-3-hydroxy-heptanoyl-ACP + Nicotinamide adenine dinucleotide phosphate  (cytoplasm)
   Genes: KPNIH8_RS26055 or KPNIH8_RS24910 or KPNIH8_RS14245 or KPNIH8_RS11080 or KPNIH8_RS06195

84. 3-oxoacyl-[acyl-carrier-protein] synthase (n-C6:0), EC 2.3.1.41
   Butyryl-ACP (n-C4:0ACP) + proton + Malonyl-[acyl-carrier protein] => 3-Oxohexanoyl-[acyl-carrier protein] + acyl carrier protein + Carbon dioxide  (cytoplasm)
   Genes: (KPNIH8_RS11070 and (KPNIH8_RS09160 or KPNIH8_RS11090)) or KPNIH8_RS26750

85. 3-oxoacyl-[acyl-carrier-protein] reductase (n-C6:0), EC 1.1.1.100
   3-Oxohexanoyl-[acyl-carrier protein] + proton + Nicotinamide adenine dinucleotide phosphate - reduced <=> (R)-3-Hydroxyhexanoyl-[acyl-carrier protein] + Nicotinamide adenine dinucleotide phosphate  (cytoplasm)
   Genes: KPNIH8_RS24910 or KPNIH8_RS26055 or KPNIH8_RS06195 or KPNIH8_RS11080 or KPNIH8_RS14245

86. 3-hydroxyacyl-[acyl-carrier-protein] dehydratase (n-C6:0), EC 4.2.1.59
   (R)-3-Hydroxyhexanoyl-[acyl-carrier protein] => Water + trans-Hex-2-enoyl-[acyl-carrier protein]  (cytoplasm)

87. enoyl-[acyl-carrier-protein] reductase (NADH) (n-C6:0), EC 1.3.1.9
   proton + Nicotinamide adenine dinucleotide - reduced + trans-Hex-2-enoyl-[acyl-carrier protein] => Hexanoyl-ACP (n-C6:0ACP) + Nicotinamide adenine dinucleotide  (cytoplasm)
   Genes: KPNIH8_RS08925

88. 3-oxoacyl-[acyl-carrier-protein] synthase (n-C8:0), EC 2.3.1.41
   proton + Hexanoyl-ACP (n-C6:0ACP) + Malonyl-[acyl-carrier protein] => 3-Oxooctanoyl-[acyl-carrier protein] + acyl carrier protein + Carbon dioxide  (cytoplasm)
   Genes: ((KPNIH8_RS09160 or KPNIH8_RS11090) and KPNIH8_RS11070) or KPNIH8_RS26750

89. 3-oxoacyl-[acyl-carrier-protein] reductase (n-C8:0), EC 1.1.1.100
   3-Oxooctanoyl-[acyl-carrier protein] + proton + Nicotinamide adenine dinucleotide phosphate - reduced <=> (R)-3-Hydroxyoctanoyl-[acyl-carrier protein] + Nicotinamide adenine dinucleotide phosphate  (cytoplasm)
   Genes: KPNIH8_RS11080 or KPNIH8_RS06195 or KPNIH8_RS14245 or KPNIH8_RS24910 or KPNIH8_RS26055

90. 3-hydroxyacyl-[acyl-carrier-protein] dehydratase (n-C8:0), EC 4.2.1.59
   (R)-3-Hydroxyoctanoyl-[acyl-carrier protein] => Water + trans-Oct-2-enoyl-[acyl-carrier protein]  (cytoplasm)

91. enoyl-[acyl-carrier-protein] reductase (NADH) (n-C8:0), EC 1.3.1.9
   proton + Nicotinamide adenine dinucleotide - reduced + trans-Oct-2-enoyl-[acyl-carrier protein] => Nicotinamide adenine dinucleotide + Octanoyl-ACP (n-C8:0ACP)  (cytoplasm)
   Genes: KPNIH8_RS08925

92. 6-methyl-heptanoyl-ACPmalonyl-[acyl-carrier-protein] C-acyltransferase (decarboxylating), EC 2.3.1.41
   6-methyl-heptanoyl-ACP + proton + Malonyl-[acyl-carrier protein] => 8-methyl-3-oxo-nonanoyl-ACP + acyl carrier protein + Carbon dioxide  (cytoplasm)
   Genes: (KPNIH8_RS09160 or KPNIH8_RS11090) and KPNIH8_RS11070

93. 8-methyl-3-oxo-nonanoyl-ACPNADP+ oxidoreductase, EC 1.1.1.100
   8-methyl-3-oxo-nonanoyl-ACP + proton + Nicotinamide adenine dinucleotide phosphate - reduced <=> 8-methyl-3-hydroxy-nonanoyl-ACP + Nicotinamide adenine dinucleotide phosphate  (cytoplasm)
   Genes: KPNIH8_RS06195 or KPNIH8_RS11080 or KPNIH8_RS14245 or KPNIH8_RS24910 or KPNIH8_RS26055

94. 8-methyl-nonanoyl-ACPmalonyl-[acyl-carrier-protein] C-acyltransferase (decarboxylating), EC 2.3.1.41
   8-methyl-nonanoyl-ACP + proton + Malonyl-[acyl-carrier protein] => 10-methyl-3-oxo-undecanoyl-ACP + acyl carrier protein + Carbon dioxide  (cytoplasm)
   Genes: KPNIH8_RS11070 and (KPNIH8_RS09160 or KPNIH8_RS11090)

95. 10-methyl-3-oxo-undecanoyl-ACPNADP+ oxidoreductase, EC 1.1.1.100
   10-methyl-3-oxo-undecanoyl-ACP + proton + Nicotinamide adenine dinucleotide phosphate - reduced <=> 10-methyl-3-hydroxy-undecanoyl-ACP + Nicotinamide adenine dinucleotide phosphate  (cytoplasm)
   Genes: KPNIH8_RS14245 or KPNIH8_RS06195 or KPNIH8_RS11080 or KPNIH8_RS26055 or KPNIH8_RS24910

96. beta-ketoacyl-ACP synthase, EC 2.3.1.41
   Acetyl-ACP + proton + Malonyl-[acyl-carrier protein] => acyl carrier protein + Acetoacetyl-ACP + Carbon dioxide  (cytoplasm)
   Genes: ((KPNIH8_RS09160 or KPNIH8_RS11090) and KPNIH8_RS11070) or KPNIH8_RS26750

97. 3-oxoacyl-[acyl-carrier-protein] reductase (n-C4:0), EC 1.1.1.100
   Acetoacetyl-ACP + proton + Nicotinamide adenine dinucleotide phosphate - reduced <=> (3R)-3-Hydroxyacyl-[acyl-carrier protein] + Nicotinamide adenine dinucleotide phosphate  (cytoplasm)
   Genes: KPNIH8_RS26055 or KPNIH8_RS24910 or KPNIH8_RS14245 or KPNIH8_RS06195 or KPNIH8_RS11080

98. 3-hydroxyacyl-[acyl-carrier-protein] dehydratase (n-C4:0), EC 4.2.1.59
   (3R)-3-Hydroxyacyl-[acyl-carrier protein] => But-2-enoyl-[acyl-carrier protein] + Water  (cytoplasm)

99. enoyl-[acyl-carrier-protein] reductase (NADH) (n-C4:0), EC 1.3.1.9
   But-2-enoyl-[acyl-carrier protein] + proton + Nicotinamide adenine dinucleotide - reduced => Butyryl-ACP (n-C4:0ACP) + Nicotinamide adenine dinucleotide  (cytoplasm)
   Genes: KPNIH8_RS08925

100. 12-methyl-trans-tridec-2-enoyl-ACPNAD+ oxidoreductase (A-specific), EC 1.3.1.9
   12-methyl-trans-tridec-2-enoyl-ACP + proton + Nicotinamide adenine dinucleotide - reduced => 12-methyl-tridecanoyl-ACP + Nicotinamide adenine dinucleotide  (cytoplasm)
   Genes: KPNIH8_RS08925

101. 14-methyl-trans-pentadec-2-enoyl-ACPNAD+ oxidoreductase (A-specific), EC 1.3.1.9
   14-methyl-trans-pentadec-2-enoyl-ACP + proton + Nicotinamide adenine dinucleotide - reduced => 14-methyl-pentadecanoyl-ACP + Nicotinamide adenine dinucleotide  (cytoplasm)
   Genes: KPNIH8_RS08925

102. enoyl-[acyl-carrier-protein] reductase (NADH) (n-C16:0), EC 1.3.1.9
   proton + Nicotinamide adenine dinucleotide - reduced + trans-Hexadec-2-enoyl-[acyl-carrier protein] => Nicotinamide adenine dinucleotide + Palmitoyl-ACP (n-C16:0ACP)  (cytoplasm)
   Genes: KPNIH8_RS08925

103. 4-methyl-trans-pent-2-enoyl-ACPNAD+ oxidoreductase (A-specific), EC 1.3.1.9
   4-methyl-trans-pent-2-enoyl-ACP + proton + Nicotinamide adenine dinucleotide - reduced => 4-methyl-pentanoyl-ACP + Nicotinamide adenine dinucleotide  (cytoplasm)
   Genes: KPNIH8_RS08925

104. 6-methyl-trans-hept-2-enoyl-ACPNAD+ oxidoreductase (A-specific), EC 1.3.1.9
   6-methyl-trans-hept-2-enoyl-ACP + proton + Nicotinamide adenine dinucleotide - reduced => 6-methyl-heptanoyl-ACP + Nicotinamide adenine dinucleotide  (cytoplasm)
   Genes: KPNIH8_RS08925

105. 8-methyl-trans-non-2-enoyl-ACPNAD+ oxidoreductase (A-specific), EC 1.3.1.9
   8-methyl-trans-non-2-enoyl-ACP + proton + Nicotinamide adenine dinucleotide - reduced => 8-methyl-nonanoyl-ACP + Nicotinamide adenine dinucleotide  (cytoplasm)
   Genes: KPNIH8_RS08925

106. 3-hydroxyacyl-CoA dehydratase (3-hydroxyisobutyryl-CoA), EC 4.2.1.17
   2-Methylprop-2-enoyl-CoA + Water => (S)-3-Hydroxyisobutyryl-CoA  (cytoplasm)
   Genes: KPNIH8_RS06980 or KPNIH8_RS26700

107. 2-Methylprop-2-enoyl-CoA (2-Methylbut-2-enoyl-CoA), EC 4.2.1.17
   2-methylcrotonoyl-CoA(4-) + Water <=> (2S,3S)-3-hydroxy-2-methylbutanoyl-CoA(4-)  (cytoplasm)
   Genes: KPNIH8_RS26700 or KPNIH8_RS06980

108. 3-hydroxyacyl-CoA dehydrogenase (2-Methylacetoacetyl-CoA), EC 1.1.1.35
   (2S,3S)-3-hydroxy-2-methylbutanoyl-CoA(4-) + Nicotinamide adenine dinucleotide <=> 2-methylacetoacetyl-CoA(4-) + proton + Nicotinamide adenine dinucleotide - reduced  (cytoplasm)
   Genes: (unknown gene and (KPNIH8_RS06980 or KPNIH8_RS22075 or KPNIH8_RS26700 or WP_071526697.1)) or WP_071526697.1 or KPNIH8_RS26700 or KPNIH8_RS22075 or KPNIH8_RS06980

109. Fatty-Acid- Coenzyme A Ligase (Tetradecanoate), EC 6.2.1.3
   ATP + Coenzyme A + tetradecanoate (n-C14:0) => AMP + Diphosphate + Tetradecanoyl-CoA (n-C14:0CoA)  (cytoplasm)
   Genes: KPNIH8_RS13185 or WP_002910904.1 or WP_004150815.1

110. acyl-CoA dehydrogenase (tetradecanoyl-CoA), EC 1.3.3.6, 1.3.8.7, 1.3.8.8
   Flavin adenine dinucleotide oxidized + Tetradecanoyl-CoA (n-C14:0CoA) <=> Flavin adenine dinucleotide reduced + trans-Tetradec-2-enoyl-CoA  (cytoplasm)
   Genes: KPNIH8_RS21265 or WP_004151338.1 or KPNIH8_RS21275

111. 3-hydroxyacyl-CoA dehydratase (3-hydroxytetradecanoyl-CoA), EC 4.2.1.17
   (S)-3-Hydroxytetradecanoyl-CoA <=> Water + trans-Tetradec-2-enoyl-CoA  (cytoplasm)
   Genes: KPNIH8_RS06980 or KPNIH8_RS26700

112. C160 Fatty Acid Activation, EC 6.2.1.3
   ATP + Coenzyme A + Hexadecanoate (n-C16:0) => AMP + Palmitoyl-CoA (n-C16:0CoA) + Diphosphate  (cytoplasm)
   Genes: WP_004150815.1 or WP_002910904.1 or KPNIH8_RS13185

113. acyl-CoA dehydrogenase (hexadecanoyl-CoA), EC 1.3.3.6, 1.3.8.7, 1.3.8.8
   Flavin adenine dinucleotide oxidized + Palmitoyl-CoA (n-C16:0CoA) <=> Flavin adenine dinucleotide reduced + trans-Hexadec-2-enoyl-CoA  (cytoplasm)
   Genes: WP_004151338.1 or KPNIH8_RS21265 or KPNIH8_RS21275

114. 3-hydroxyacyl-CoA dehydratase (3-hydroxyhexadecanoyl-CoA), EC 4.2.1.17
   (S)-3-Hydroxyhexadecanoyl-CoA <=> Water + trans-Hexadec-2-enoyl-CoA  (cytoplasm)
   Genes: KPNIH8_RS26700 or KPNIH8_RS06980

115. Fatty-Acid- Coenzyme A Ligase (Hexadecenoate)
   ATP + Coenzyme A + Hexadecenoate (n-C16:1) <=> AMP + Hexadecenoyl-CoA (n-C16:1CoA) + Diphosphate  (cytoplasm)
   Genes: WP_002910904.1 or KPNIH8_RS13185 or WP_004150815.1

116. C180 Fatty Acid Activation, EC 6.2.1.3
   ATP + Coenzyme A + octadecanoate (n-C18:0) => AMP + Diphosphate + Stearoyl-CoA (n-C18:0CoA)  (cytoplasm)
   Genes: WP_004150815.1 or WP_002910904.1 or KPNIH8_RS13185

117. C181 Fatty Acid Activation, EC 6.2.1.3
   ATP + Coenzyme A + octadecenoate (n-C18:1) => AMP + Octadecenoyl-CoA (n-C18:1CoA) + Diphosphate  (cytoplasm)
   Genes: WP_004150815.1 or KPNIH8_RS13185 or WP_002910904.1

118. fatty-acid--CoA ligase (ANTEISO15), EC 6.2.1.3
   ATP + Coenzyme A + Fatty acid (Anteiso-C15:0) <=> fa4coa,Anteiso-C15:0 CoA Anteisopentadecanoyl-CoA + AMP + Diphosphate  (cytoplasm)
   Genes: WP_004150815.1 or WP_002910904.1 or KPNIH8_RS13185

119. fatty-acid--CoA ligase (ANTEISO17), EC 6.2.1.3
   ATP + Coenzyme A + Fatty acid (Anteiso-C17:0) <=> fa12coa,Anteiso-C17:0 CoA Anteisoheptadecanoyl-CoA + AMP + Diphosphate  (cytoplasm)
   Genes: WP_004150815.1 or WP_002910904.1 or KPNIH8_RS13185

120. fatty-acid--CoA ligase (ISO14), EC 6.2.1.3
   ATP + Coenzyme A + Fatty acid (Iso-C14:0) <=> AMP + fa1coa,Iso-C14:0 CoA Isotetradecanoyl-CoA + Diphosphate  (cytoplasm)
   Genes: KPNIH8_RS13185 or WP_002910904.1 or WP_004150815.1

121. fatty-acid--CoA ligase (ISO15), EC 6.2.1.3
   ATP + Coenzyme A + Fatty acid (Iso-C15:0) <=> AMP + fa3coa,Iso-C15:0 CoA Isopentadecanoyl-CoA + Diphosphate  (cytoplasm)
   Genes: WP_002910904.1 or KPNIH8_RS13185 or WP_004150815.1

122. fatty-acid--CoA ligase (ISO16), EC 6.2.1.3
   ATP + Coenzyme A + Fatty acid (iso-C16:0) <=> AMP + fa6coa,Iso-C16:0 CoA Isohexadecanoyl-CoA + Diphosphate  (cytoplasm)
   Genes: WP_004150815.1 or KPNIH8_RS13185 or WP_002910904.1

123. fatty-acid--CoA ligase (ISO17), EC 6.2.1.3
   ATP + Coenzyme A + Fatty acid (Iso-C17:0) <=> AMP + fa11coa, Iso-C17:0 CoA Isoheptadecanoyl-CoA + Diphosphate  (cytoplasm)
   Genes: WP_002910904.1 or KPNIH8_RS13185 or WP_004150815.1

124. 3-hydroxyacyl-CoA dehydrogenase (acetoacetyl-CoA), EC 1.1.1.35
   Acetoacetyl-CoA + proton + Nicotinamide adenine dinucleotide - reduced <=> (S)-3-hydroxybutanoyl-CoA(4-) + Nicotinamide adenine dinucleotide  (cytoplasm)
   Genes: ((KPNIH8_RS26700 or KPNIH8_RS06980 or KPNIH8_RS22075 or WP_071526697.1) and unknown gene) or WP_071526697.1 or KPNIH8_RS22075 or KPNIH8_RS06980 or KPNIH8_RS26700

125. 3-hydroxyacyl-CoA dehydratase (3-hydroxybutanoyl-CoA), EC 4.2.1.17
   (S)-3-hydroxybutanoyl-CoA(4-) <=> crotonoyl-CoA(4-) + Water  (cytoplasm)
   Genes: KPNIH8_RS26700 or KPNIH8_RS06980

126. 3-hydroxyacyl-CoA dehydrogenase (3-oxohexanoyl-CoA), EC 1.1.1.35
   3-Oxohexanoyl-CoA + proton + Nicotinamide adenine dinucleotide - reduced <=> (S)-3-Hydroxyhexanoyl-CoA + Nicotinamide adenine dinucleotide  (cytoplasm)
   Genes: ((WP_071526697.1 or KPNIH8_RS26700 or KPNIH8_RS06980 or KPNIH8_RS22075) and unknown gene) or KPNIH8_RS22075 or KPNIH8_RS06980 or KPNIH8_RS26700 or WP_071526697.1

127. 3-hydroxyacyl-CoA dehydrogenase (3-oxooctanoyl-CoA), EC 1.1.1.35
   3-Oxooctanoyl-CoA + proton + Nicotinamide adenine dinucleotide - reduced <=> (S)-3-Hydroxyoctanoyl-CoA + Nicotinamide adenine dinucleotide  (cytoplasm)
   Genes: ((KPNIH8_RS26700 or KPNIH8_RS06980 or KPNIH8_RS22075 or WP_071526697.1) and unknown gene) or WP_071526697.1 or KPNIH8_RS22075 or KPNIH8_RS06980 or KPNIH8_RS26700

128. 3-hydroxyacyl-CoA dehydrogenase (3-oxodecanoyl-CoA), EC 1.1.1.35
   3-Oxodecanoyl-CoA + proton + Nicotinamide adenine dinucleotide - reduced <=> (S)-3-Hydroxydecanoyl-CoA + Nicotinamide adenine dinucleotide  (cytoplasm)
   Genes: ((KPNIH8_RS26700 or KPNIH8_RS06980 or KPNIH8_RS22075 or WP_071526697.1) and unknown gene) or KPNIH8_RS26700 or KPNIH8_RS22075 or KPNIH8_RS06980 or WP_071526697.1

129. 3-hydroxyacyl-CoA dehydrogenase (3-oxododecanoyl-CoA), EC 1.1.1.35
   3-Oxododecanoyl-CoA + proton + Nicotinamide adenine dinucleotide - reduced <=> (S)-3-Hydroxydodecanoyl-CoA + Nicotinamide adenine dinucleotide  (cytoplasm)
   Genes: ((WP_071526697.1 or KPNIH8_RS26700 or KPNIH8_RS22075 or KPNIH8_RS06980) and unknown gene) or KPNIH8_RS06980 or KPNIH8_RS22075 or KPNIH8_RS26700 or WP_071526697.1

130. 3-hydroxyacyl-CoA dehydrogenase (3-oxotetradecanoyl-CoA), EC 1.1.1.35
   3-Oxotetradecanoyl-CoA + proton + Nicotinamide adenine dinucleotide - reduced <=> (S)-3-Hydroxytetradecanoyl-CoA + Nicotinamide adenine dinucleotide  (cytoplasm)
   Genes: ((WP_071526697.1 or KPNIH8_RS06980 or KPNIH8_RS22075 or KPNIH8_RS26700) and unknown gene) or KPNIH8_RS26700 or KPNIH8_RS06980 or KPNIH8_RS22075 or WP_071526697.1

131. 3-hydroxyacyl-CoA dehydrogenase (3-oxohexadecanoyl-CoA), EC 1.1.1.35
   3-oxopalmitoyl-CoA(4-) + proton + Nicotinamide adenine dinucleotide - reduced <=> (S)-3-Hydroxyhexadecanoyl-CoA + Nicotinamide adenine dinucleotide  (cytoplasm)
   Genes: ((WP_071526697.1 or KPNIH8_RS26700 or KPNIH8_RS06980 or KPNIH8_RS22075) and unknown gene) or KPNIH8_RS26700 or KPNIH8_RS22075 or KPNIH8_RS06980 or WP_071526697.1

132. 3-hydroxyadipyl-CoA dehydrogenase (NADH), EC 1.1.1.35
   (3S)-3-Hydroxyadipyl-CoA + Nicotinamide adenine dinucleotide => proton + Nicotinamide adenine dinucleotide - reduced + 3-Oxoadipyl-CoA  (cytoplasm)
   Genes: ((KPNIH8_RS26700 or KPNIH8_RS06980 or KPNIH8_RS22075 or WP_071526697.1) and unknown gene) or KPNIH8_RS26700 or KPNIH8_RS22075 or KPNIH8_RS06980 or WP_071526697.1

133. Palmitoyl Coenzyme A Hydrolase
   docosanoylcoa + Water <=> Coenzyme A + Behenic acid + proton  (cytoplasm)
   Genes: KPNIH8_RS27345 or WP_004151123.1

134. Palmitoyl Coenzyme A Hydrolase, EC 3.1.2.2
   Water + tetracosanoyl-CoA (n-C24:0CoA) <=> Coenzyme A + proton + lignocerate  (cytoplasm)
   Genes: KPNIH8_RS27345 or WP_004151123.1

135. RE3237
   Water + nervonyl coenzyme A <=> Coenzyme A + proton + nervonate  (cytoplasm)
   Genes: WP_004151123.1 or KPNIH8_RS27345

136. RE3238
   11-cis-eicosenoyl-CoA + Water <=> Eicosenoic acid + Coenzyme A + proton  (cytoplasm)
   Genes: WP_004151123.1 or KPNIH8_RS27345

137. RE3239
   cis-13-docosenoyl-CoA + Water <=> Coenzyme A + docosenoic acid (C22:1) + proton  (cytoplasm)
   Genes: WP_004151123.1 or KPNIH8_RS27345